Citric Acid Cycle in Halomonas xinjiangensis TRM 0175
Subsystem of EMBL GEMs Halomonas xinjiangensis TRM 0175, a genome-scale metabolic model of Halomonas xinjiangensis TRM 0175. It holds 12 reactions and 17 genes.
The model file names no subsystems; reactions are grouped by the subsystem or pathway that their identifiers have in BiGG, VMH, KEGG or MetaCyc, so a group may be only a fragment of its pathway.

1. Oxoglutarate dehydrogenase (dihydrolipoamide S-succinyltransferase), EC 2.3.1.61
   Coenzyme A + S Succinyldihydrolipoamide → Succinyl-CoA + Dihydrolipoamide  (cytosol)
   Genes: WP_043527369.1

2. Succinyl-CoA synthetase (ADP-forming), EC 6.2.1.5
   ATP + Coenzyme A + Succinate ⇌ ADP + Phosphate + Succinyl-CoA  (cytosol)
   Genes: WP_043527364.1 and WP_043527365.1

3. Fumarase, EC 4.2.1.2
   Fumarate + H2O ⇌ L-Malate  (cytosol)
   Genes: WP_043525927.1 or WP_043526368.1

4. Malate dehydrogenase, EC 1.1.1.37
   L-Malate + Nicotinamide adenine dinucleotide ⇌ H+ + Nicotinamide adenine dinucleotide - reduced + Oxaloacetate  (cytosol)
   Genes: WP_043529932.1

5. Citrate synthase, EC 2.3.3.3
   Acetyl-CoA + H2O + Oxaloacetate → Citrate + Coenzyme A + H+  (cytosol)
   Genes: WP_043527381.1

6. Aconitase, EC 4.2.1.3
   Citrate ⇌ Isocitrate  (cytosol)
   Genes: WP_043526291.1 or WP_043529276.1

7. Aconitase (half-reaction B, Isocitrate hydro-lyase), EC 4.2.1.3
   Cis-Aconitate + H2O ⇌ Isocitrate  (cytosol)
   Genes: WP_043526291.1 or WP_043529276.1

8. Isocitrate dehydrogenase (NADP), EC 1.1.1.42
   Isocitrate + Nicotinamide adenine dinucleotide phosphate ⇌ 2-Oxoglutarate + CO2 + Nicotinamide adenine dinucleotide phosphate - reduced  (cytosol)
   Genes: WP_043527266.1

9. 2-Oxogluterate dehydrogenase, EC 2.3.1.61
   2-Oxoglutarate + Coenzyme A + Nicotinamide adenine dinucleotide → CO2 + Nicotinamide adenine dinucleotide - reduced + Succinyl-CoA  (cytosol)
   Genes: WP_043527367.1 and WP_043527369.1 and WP_043527371.1

10. Aconitase (half-reaction A, Citrate hydro-lyase), EC 4.2.1.3
   Citrate ⇌ Cis-Aconitate + H2O  (cytosol)
   Genes: WP_043526291.1 or WP_043529276.1

11. Malate dehydrogenase (ubiquinone 8 as acceptor)
   L-Malate + Ubiquinone-8 → Oxaloacetate + Ubiquinol-8  (cytosol)
   Genes: WP_081948881.1

12. Succinate dehydrogenase, EC 1.3.5.1
   Flavin adenine dinucleotide reduced + Fumarate → Flavin adenine dinucleotide oxidized + Succinate  (cytosol)
   Genes: WP_043527373.1 and WP_043527375.1 and WP_043527377.1 and WP_043527379.1

Genes: WP_043526291.1, WP_043529276.1, WP_043527369.1, WP_043527367.1, WP_043527371.1, WP_043527381.1, WP_043525927.1, WP_043526368.1, WP_043527266.1, WP_043529932.1, WP_081948881.1, WP_043527373.1, WP_043527375.1, WP_043527377.1, WP_043527379.1, WP_043527364.1, WP_043527365.1